One subsystem of blankName (bioengtaltech/eciYali5-GEM), a genome-scale metabolic model of Yarrowia lipolytica CLIB122: 17 reactions and 9 genes.

1. dihydroneopterin aldolase
   7,8-dihydroneopterin [mitochondrion] + 45.6848 prot_Q6CI15 [cytoplasm] => 2-amino-6-(hydroxymethyl)-7,8-dihydropteridin-4-ol [mitochondrion] + glycolaldehyde [mitochondrion]
   Genes: YALI0A02541g

2. 2-amino-4-hydroxy-6-hydroxymethyldihydropteridine diphosphokinase
   2-amino-6-(hydroxymethyl)-7,8-dihydropteridin-4-ol [mitochondrion] + ATP [mitochondrion] + 25.9013 prot_Q6CI15 [cytoplasm] => H+_p+1 [mitochondrion] + (2-amino-4-hydroxy-7,8-dihydropteridin-6-yl)methyl trihydrogen diphosphate [mitochondrion] + AMP [mitochondrion]
   Genes: YALI0A02541g

3. dihydrofolate reductase
   NADPH [mitochondrion] + H+_p+1 [mitochondrion] + dihydrofolic acid [mitochondrion] + 0.0270973 prot_Q6CC38 [cytoplasm] => THF [mitochondrion] + NADP(+) [mitochondrion]
   Genes: YALI0C12771g

4. dihydropteroate synthase
   (2-amino-4-hydroxy-7,8-dihydropteridin-6-yl)methyl trihydrogen diphosphate [mitochondrion] + 4-aminobenzoate [mitochondrion] + 46.5695 prot_Q6CI15 [cytoplasm] => diphosphate [mitochondrion] + 7,8-dihydropteroate [mitochondrion]
   Genes: YALI0A02541g

5. dihydropteroate synthase
   2-amino-6-(hydroxymethyl)-7,8-dihydropteridin-4-ol [mitochondrion] + 4-aminobenzoate [mitochondrion] + 25.9013 prot_Q6CI15 [cytoplasm] => H2O [mitochondrion] + 7,8-dihydropteroate [mitochondrion]
   Genes: YALI0A02541g

6. dihydroneopterin monophosphate dephosphorylase
   H2O + 7,8-dihydroneopterin 3'-phosphate + 32.591 prot_Q6C3M9 => 7,8-dihydroneopterin + phosphate  (cytoplasm)
   Genes: YALI0E33495g

7. GTP cyclohydrolase I
   GTP + H2O + 15.9574 prot_Q6CHC2 => H+_p+1 + 7,8-dihydroneopterin 3'-triphosphate + formate  (cytoplasm)
   Genes: YALI0A10310g

8. tetrahydrofolate:L-glutamate gamma-ligase (ADP-forming) (reversible)
   H+_p+1 + ADP + phosphate + 5,6,7,8-tetrahydrofolyl-L-glutamic acid + 24.7618 prot_Q6CHD4 => ATP + THF + L-glutamate  (cytoplasm)
   Genes: YALI0A10032g

9. tetrahydrofolate:L-glutamate gamma-ligase (ADP-forming)
   ATP + THF + L-glutamate + 92.7342 prot_Q6CHD4 => H+_p+1 + ADP + phosphate + 5,6,7,8-tetrahydrofolyl-L-glutamic acid  (cytoplasm)
   Genes: YALI0A10032g

10. tetrahydrofolate:L-glutamate gamma-ligase (ADP-forming) (reversible)
   H+_p+1 + ADP + phosphate + 5,6,7,8-tetrahydrofolyl-L-glutamic acid + 4.77775 prot_Q6C4Q7 => ATP + THF + L-glutamate  (cytoplasm)
   Genes: YALI0E24497g

11. tetrahydrofolate:L-glutamate gamma-ligase (ADP-forming)
   ATP + THF + L-glutamate + 6.55137 prot_Q6C4Q7 => H+_p+1 + ADP + phosphate + 5,6,7,8-tetrahydrofolyl-L-glutamic acid  (cytoplasm)
   Genes: YALI0E24497g

12. dihydrofolate reductase
   H+_p+1 + NADPH + dihydrofolic acid + 0.0270973 prot_Q6CC38 => NADP(+) + THF  (cytoplasm)
   Genes: YALI0C12771g

13. dihydrofolate synthase
   ATP + 7,8-dihydropteroate + L-glutamate + 138.312 prot_Q6CHD4 => H+_p+1 + ADP + phosphate + dihydrofolic acid  (cytoplasm)
   Genes: YALI0A10032g

14. dihydrofolate synthase
   ATP + 7,8-dihydropteroate + L-glutamate + 6.55137 prot_Q6C4Q7 => H+_p+1 + ADP + phosphate + dihydrofolic acid  (cytoplasm)
   Genes: YALI0E24497g

15. alkaline phosphatase (dihydroneopterin)
   7,8-dihydroneopterin 3'-triphosphate + 3 H2O + 111.124 prot_Q6C1F6 => 2 H+_p+1 + 7,8-dihydroneopterin + 3 phosphate  (cytoplasm)
   Genes: YALI0F16709g

16. 4-amino-4-deoxychorismate synthase
   chorismate + L-glutamine + 3.0124 prot_Q6CHS7 => 4-amino-4-deoxychorismate + L-glutamate  (cytoplasm)
   Genes: YALI0A05379g

17. 4-aminobenzoate synthase
   4-amino-4-deoxychorismate + 0.520875 prot_Q6C8W9 => pyruvate + H+_p+1 + 4-aminobenzoate  (cytoplasm)
   Genes: YALI0D16269g

Subsystem: Folate biosynthesis